1292.160 (emmamglass/PATHGENN): Chloroalkane and chloroalkene degradation
Organism: Staphylococcus warneri
4 reactions and 7 genes.
The model file names no subsystems; reactions are grouped by the subsystem or pathway that their identifiers have in BiGG, VMH, KEGG or MetaCyc, so a group may be only a fragment of its pathway.
The model names genes by KEGG entries, such as std:SPPN_10495. These are probably homologs, not this organism's own genes.

- cis-3-Chloro-2-propene-1-ol + NAD <=> cis-3-Chloroallyl aldehyde + NADH + H+ in the cytosol. cis-3-Chloro-2-propene-1-ol:NAD+ oxidoreductase (EC 1.1.1.1), encoded by std:SPPN_10495 or reh:H16_B1699 or ene:ENT_01630.
- H2O + cis-3-Chloroallyl aldehyde => cis-3-Chloroacrylic acid + 3 H+ in the cytosol. rxn06890 (EC 1.2.1.3), encoded by swa:A284_01890 or swa:A284_04405 or sdo:SD1155_00320.
- 2-Chloroethanal + H2O + NAD <=> Chloroacetic acid + NADH + 2 H+ in the cytosol. Chloroacetaldehyde:NAD+ oxidoreductase (EC 1.2.1.-, 1.2.1.3), encoded by swa:A284_01890 or swa:A284_04405 or sdo:SD1155_00320.
- Ethyne + H2O + ATP + H+ + Reducedferredoxin <=> Ethylene + ADP + Phosphate + Oxidizedferredoxin in the cytosol. Reduced Ferredoxin:Acetylene Oxidoreductase (Atp-Hydrolysing) (EC 1.18.6.1), encoded by metf:CFE53_03355.